Other glycan degradation - Bifidobacterium catenulatum DSM 16992 = JCM 1194 = LMG 11043
KEGG pathway bcat00511
Organism: Bifidobacterium catenulatum DSM 16992 = JCM 1194 = LMG 11043 (Prokaryotes > Bacteria > Actinomycetota > Bifidobacterium)
Derived from the reference map by orthology, which does not show that the pathway is active here.
Class: Metabolism > Glycan biosynthesis and metabolism

[Genes]
* BBCT_1681: beta-galactosidase [K01190; EC 3.2.1.23]
* BBCT_1625: beta-galactosidase [K01190; EC 3.2.1.23]
* BBCT_1335: alpha-mannosidase [K01191; EC 3.2.1.24]
* BBCT_1307: glycosyl hydrolase [K01201; EC 3.2.1.45]
